One subsystem of Vo2023 - M. maripaludis S2 constraint-based metabolic model (zoey-rw/soil_microbe_GEMs), a genome-scale metabolic model of an organism or community that the file does not name: 16 reactions and 7 genes.

1. MptA
   H2O + GTP => H+ + Formate + PPi + 7,8-dihydronepterin 2' :3'-cyclicphosphate  (unknownCompartment1)
   Genes: MMP0034

2. 7,8-dihydronepterin 2' :3'-cyclicphosphate hydrolase
   H2O + 7,8-dihydronepterin 2' :3'-cyclicphosphate => Dihydroneopterin phosphate  (unknownCompartment1)
   Genes: MMP0230

3. Dihydroneopterin monophosphate dephosphorylase, EC 3.6.1.-
   H2O + Dihydroneopterin phosphate <=> H+ + Phosphate + Dihydroneopterin  (unknownCompartment1)
   KEGG R04621

4. Dihydroneopterin aldolase, EC 4.1.2.25
   Dihydroneopterin <=> 6-hydroxymethyl dihydropterin + Glycolaldehyde  (unknownCompartment1)
   Genes: MMP0243
   KEGG R03504

5. ATP:2-amino-4-hydroxy-6-hydroxymethyl-7,8-dihydropteridine, EC 2.7.6.3
   ATP + 6-hydroxymethyl dihydropterin <=> AMP + 2-Amino-4-hydroxy-6-hydroxymethyl-7-8-dihydropteridinediphosphate  (unknownCompartment1)
   Genes: MMP0579
   KEGG R03503

6. 7,8 dihydropteroate synthase (methanopterin)
   2-Amino-4-hydroxy-6-hydroxymethyl-7-8-dihydropteridinediphosphate + 4-(B-D-ribofuranosyl)aminobenzene 5'-phosphate <=> PPi + 7,8-dihydropterin-6-ylmethyl-4-(B-D-ribofuranosyl) aminobenzene 5'-phosphate  (unknownCompartment1)

7. Tetrahydromethanopterin synthase
   H2O + 2 NADH + 2 ATP + 2 S-Adenosyl-L-methionine + PRPP + 7,8-dihydropterin-6-ylmethyl-4-(B-D-ribofuranosyl) aminobenzene 5'-phosphate + (S)-2-Hydroxyglutarate <=> Phosphate + 2 NAD + 2 ADP + 2 PPi + 2 S-Adenosyl-homocysteine + H4MPT  (unknownCompartment1)

8. (S)-alpha-hydroxyglutarate dehydrogenase, EC 1.1.1.399, 1.1.1.95
   H+ + NADH + 2-Oxoglutarate <=> NAD + (S)-2-Hydroxyglutarate  (unknownCompartment1)

9. ADTH synthase
   L-Aspartate4-semialdehyde + 6-deoxy-5-ketofructose 1-phosphate => 2-amino-2,3,7-trideoxy-D-lyxo-hept-6-ulosonate[c0] + Hydroxypyruvaldehyde phosphate  (unknownCompartment1)
   Genes: MMP0686

10. ADTH oxidoreductase
   H+ + H2O + NAD + 2-amino-2,3,7-trideoxy-D-lyxo-hept-6-ulosonate[c0] <=> 5-Dehydroquinate + NADH + NH3  (unknownCompartment1)
   Genes: MMP0006

11. 3-dehydroquinate aminotransferase
   5-Dehydroquinate + NH3 <=> H+ + H2O + 4-Amino-3-Dehydroquinate[c0]  (unknownCompartment1)

12. 4-aminodehydroshikimate synthase
   4-Amino-3-Dehydroquinate[c0] <=> H2O + 4-Amino-3-Dehydroshikimate[c0]  (unknownCompartment1)

13. 4-aminoshikimate dehydrogenase
   H+ + NADH + 4-Amino-3-Dehydroshikimate[c0] <=> NAD + 4-Aminoshikimate[c0]  (unknownCompartment1)

14. 4-aminoshikimate dehydratase
   4-Aminoshikimate[c0] <=> H2O + 4-amino-3-hydroxycyclohexa-1,5-diene-1-carboxylate[c0]  (unknownCompartment1)

15. 4-aminobenzoic acid synthase
   4-amino-3-hydroxycyclohexa-1,5-diene-1-carboxylate[c0] <=> H2O + ABEE  (unknownCompartment1)

16. beta-ribofuranosylaminobenzene 5'-phosphate synthase
   PRPP + ABEE <=> CO2 + PPi + 4-(B-D-ribofuranosyl)aminobenzene 5'-phosphate  (unknownCompartment1)
   Genes: MMP0279

Subsystem: Tetrahydromethanopterin Biosynthesis